blankName (saracardoso/Metabolic_Models): Arginine and proline metabolism
Organism: Homo sapiens
65 reactions and 53 genes.

1. MAR03809, EC 2.1.3.3
   citrulline + H+ + Pi <-> carbamoyl-phosphate + ornithine  (mitochondria)
   Genes: OTC
   Evidence: PMID 12788037, 893420

2. MAR03807, EC 2.6.1.13
   AKG + ornithine <-> glutamate + L-glutamate 5-semialdehyde  (mitochondria)
   Genes: OAT
   Evidence: PMID 11465067, 3816496, 6819292

3. MAR03806, EC 1.5.1.12
   glutamate + 2 H+ + NADH <-> H2O + L-glutamate 5-semialdehyde + NAD+  (mitochondria)
   Genes: ALDH4A1
   Evidence: PMID 1286669, 2211729

4. MAR03895, EC 2.7.2.11
   ATP + glutamate -> ADP + glutamyl-5-phosphate  (mitochondria)
   Genes: ALDH18A1
   Evidence: PMID 10736367, 8761662 Closed in the default model.

5. MAR03897, EC 1.2.1.41
   glutamyl-5-phosphate + H+ + NADPH -> L-glutamate 5-semialdehyde + NADP+ + Pi  (mitochondria)
   Genes: ALDH18A1
   Evidence: PMID 10736367, 8761662 Closed in the default model.

6. MAR08416
   acetyl-CoA + glutamate -> CoA + H+ + N-acetyl-L-glutamate  (mitochondria)
   Genes: NAGS Closed in the default model.

7. MAR03816, EC 3.5.3.1
   arginine + H2O -> ornithine + urea  (cytosol)
   Genes: ARG2 or ARG1
   Evidence: PMID 12055339, 3583682, 743206, 9144563

8. MAR04212, EC 4.1.1.17
   H+ + ornithine -> CO2 + putrescine  (cytosol)
   Genes: ODC1
   Evidence: PMID 10623504, 15670771, 6853503, 8608396

9. MAR04075, EC 2.5.1.16
   putrescine + S-adenosylmethioninamine -> 5-methylthioadenosine + H+ + spermidine  (cytosol)
   Genes: SRM
   Evidence: PMID 2730590, 3109311

10. MAR05384, EC 2.4.2.28
   5-methylthioadenosine + Pi -> adenine + methylthioribose-1p  (cytosol)
   Genes: MTAP
   Evidence: PMID 1903946, 415762, 5378381, 7732755

11. MAR04077, EC 2.5.1.16, 2.5.1.22
   S-adenosylmethioninamine + spermidine -> 5-methylthioadenosine + H+ + spermine  (cytosol)
   Genes: SMS or SRM
   Evidence: PMID 2730590, 3109311

12. MAR06938, EC 2.3.1.57
   CoA + H+ + N1-acetylspermidine <-> acetyl-CoA + spermidine  (cytosol)
   Genes: SAT1 or SAT2
   Evidence: PMID 10978316

13. MAR06940
   CoA + H+ + N8-acetylspermidine <-> acetyl-CoA + spermidine  (cytosol)

14. MAR08603, EC 2.3.1.57
   acetyl-CoA + putrescine -> CoA + H+ + N-acetylputrescine  (cytosol)
   Genes: SAT1 or SAT2

15. MAR08604, EC 1.4.3.4
   H2O + N-acetylputrescine + O2 -> H+ + H2O2 + N4-acetylaminobutanal + NH3  (cytosol)
   Genes: AOC1 or MAOB or AOC3 or AOC2 or MAOA

16. MAR08605, EC 1.2.1.3
   H2O + N4-acetylaminobutanal + NAD+ -> 4-acetamidobutanoate + 2 H+ + NADH  (cytosol)
   Genes: ALDH3A2 or ALDH2 or ALDH1B1 or ALDH9A1 or ALDH7A1

17. MAR06965, EC 2.5.1.46
   dehydrospermidine + H+ + NADH <-> NAD+ + spermidine  (cytosol)
   Genes: DHPS
   Evidence: PMID 9188485, 9188485, 9188485, 9188485

18. MAR08606, EC 1.4.3.22
   H2O + O2 + putrescine -> 4-aminobutanal + H+ + H2O2 + NH3  (cytosol)
   Genes: AOC1 or AOC2 Closed in the default model.

19. MAR08425, EC 3.5.1.14
   H2O + N-acetylornithine <-> acetate + ornithine  (cytosol)
   Genes: ABHD14A-ACY1 or ACY1

20. MAR03832, EC 3.5.3.6
   arginine + H2O -> citrulline + H+ + NH3  (cytosol) Closed in the default model.

21. MAR03956, EC 4.2.1.1
   CO2 + H2O -> H+ + HCO3-  (mitochondria)
   Genes: CA5B or CA5A

22. MAR04073, EC 4.1.1.50
   H+ + SAM -> CO2 + S-adenosylmethioninamine  (cytosol)
   Genes: AMD1
   Evidence: PMID 1764068

23. MAR04190, EC 1.14.13.39
   arginine + H+ + NADPH + O2 -> H2O + N-(omega)-hydroxyarginine + NADP+  (cytosol)
   Genes: NOS2 or NOS1 or NOS3
   Evidence: PMID 11125020, 7515853 Closed in the default model.

24. MAR03993, EC 1.14.13.39
   2 N-(omega)-hydroxyarginine + NADPH + 2 O2 -> 2 citrulline + H+ + 2 H2O + NADP+ + 2 NO  (cytosol)
   Genes: NOS2 or NOS1 or NOS3 Closed in the default model.

25. MAR04191, EC 4.1.1.19
   arginine + H+ -> agmatine + CO2  (mitochondria)
   Genes: AZIN2
   Evidence: PMID 10800966, 14738999

26. MAR04424, EC 3.5.3.11
   agmatine + H2O -> putrescine + urea  (mitochondria)
   Genes: AGMAT
   Evidence: PMID 11804860, 14648699

27. MAR04422, EC 4.1.1.17
   H+ + ornithine -> CO2 + putrescine  (extracellular)
   Genes: ODC1
   Evidence: PMID 10623504, 15670771, 6853503, 8608396

28. MAR04423, EC 1.4.3.10, 1.4.3.6
   H2O + O2 + putrescine -> 4-aminobutanal + H+ + H2O2 + NH3  (extracellular)
   Genes: AOC1 or AOC3 or AOC2
   Evidence: PMID 12072962, 15795708, 17006978, 6403048 Closed in the default model.

29. MAR04583, EC 2.1.1.2
   creatine + H+ + SAH <-> guanidinoacetate + SAM  (cytosol)
   Genes: GAMT
   Evidence: PMID 11165387, 12969151, 13192118, 15465786, 8547310

30. MAR06932, EC 1.4.3.6, 1.4.3.21, 1.4.3.22
   H2O + O2 + spermine -> H+ + H2O2 + NH3 + spermine monoaldehyde  (extracellular)
   Genes: AOC1 or AOC3 or AOC2
   Evidence: PMID 7040832, 10047787 Closed in the default model.

31. MAR06935, EC 1.4.3.6, 1.4.3.21, 1.4.3.22
   H2O + O2 + spermine monoaldehyde -> H+ + H2O2 + NH3 + spermine dialdehyde  (extracellular)
   Genes: AOC1 or AOC3 or AOC2
   Evidence: PMID 10047787, 7040832 Closed in the default model.

32. MAR06942, EC 1.4.3.6, 1.4.3.21, 1.4.3.22
   H2O + O2 + spermidine -> H+ + H2O2 + NH3 + spermidine monoaldehyde 1  (extracellular)
   Genes: AOC1 or AOC3 or AOC2
   Evidence: PMID 10047787, 7040832 Closed in the default model.

33. MAR06948, EC 1.4.3.6, 1.4.3.21, 1.4.3.22
   H2O + O2 + spermidine monoaldehyde 1 -> H+ + H2O2 + NH3 + spermidine dialdehyde  (extracellular)
   Genes: AOC1 or AOC3 or AOC2
   Evidence: PMID 7040832, 10047787 Closed in the default model.

34. MAR06945, EC 1.4.3.6, 1.4.3.21, 1.4.3.22
   H2O + O2 + spermidine -> H+ + H2O2 + NH3 + spermidine monoaldehyde 2  (extracellular)
   Genes: AOC1 or AOC3 or AOC2
   Evidence: PMID 7040832, 10047787 Closed in the default model.

35. MAR06951, EC 1.4.3.6, 1.4.3.21, 1.4.3.22
   H2O + O2 + spermidine monoaldehyde 2 -> H+ + H2O2 + NH3 + spermidine dialdehyde  (extracellular)
   Genes: AOC1 or AOC3 or AOC2
   Evidence: PMID 10047787, 7040832 Closed in the default model.

36. MAR06966, EC 2.5.1.46
   1,3-diaminopropane + 1-pyrroline <-> dehydrospermidine  (cytosol)
   Genes: DHPS
   Evidence: PMID 9188485, 9188485, 9188485, 9188485

37. MAR08426, EC 3.5.3.1
   arginine + H2O -> ornithine + urea  (mitochondria)
   Genes: ARG2 or ARG1

38. MAR08427, EC 2.7.3.2
   ADP + creatine-phosphate + H+ -> ATP + creatine  (mitochondria)
   Genes: CKM or CKMT2 or CKB or CKMT1A or CKMT1B Closed in the default model.

39. MAR08431
   creatine-phosphate -> creatinine + Pi  (cytosol)

40. MAR08432, EC 1.5.8.3
   FAD + sarcosine + THF -> 5,10-methylene-THF + FADH2 + glycine  (mitochondria)
   Genes: SARDH

41. 2, 3-Diketo-5-Methylthio-1-Phosphopentane Degradation Reaction (MAR00251)
   2,3-diketo-5-methylthiopentyl-1-phosphate + H2O + O2 -> 4-methylthio-2-oxobutanoic acid + formate + 2 H+ + Pi  (cytosol)
   Evidence: PMID 2543672 Closed in the default model.

42. MAR08607
   4-methylthio-2-oxobutanoic acid + glutamine + 2 H+ -> glutamate + methionine  (cytosol)

43. L-Arginine, NADPH:Oxygen Oxidoreductase (Nitric-Oxide-Forming) (MAR02023), EC 1.14.13.39
   arginine + 2 NADPH + 2 O2 -> citrulline + 2 H2O + 2 NADP+ + NO  (cytosol)
   Genes: NOS2 or NOS1 or NOS3
   Evidence: PMID 11125020, 7515853

44. MAR03819, EC 1.5.1.12
   1-pyrroline-5-carboxylate + H+ + H2O -> L-glutamate 5-semialdehyde  (cytosol)
   Genes: ALDH4A1 Closed in the default model.

45. MAR03820, EC 1.5.1.12
   1-pyrroline-5-carboxylate + H+ + H2O -> L-glutamate 5-semialdehyde  (mitochondria)
   Genes: ALDH4A1
   Evidence: PMID 1286669, 2211729, 8621661 Closed in the default model.

46. MAR03833, EC 1.5.1.2
   1-pyrroline-5-carboxylate + 2 H+ + NADPH -> NADP+ + proline  (cytosol)
   Genes: PYCR3 or PYCR2 or PYCR1 or LEFTY1
   Evidence: PMID 12514185, 2722838, 3768405, 6250440 Closed in the default model.

47. MAR04776, EC 1.14.11.2
   AKG + O2 + proline -> CO2 + succinate + trans-4-hydroxy-L-proline  (cytosol)
   Genes: P4HA2 or P4HA1 or P4HA3 Closed in the default model.

48. MAR04778, EC 1.5.1.2
   NAD+ + trans-4-hydroxy-L-proline -> 2 H+ + L-1-pyrroline-3-hydroxy-5-carboxylate + NADH  (cytosol)
   Genes: PYCR3 or PYCR2 or PYCR1 or LEFTY1
   Evidence: PMID 12514185, 3768405, 6250440, 675382 Closed in the default model.

49. MAR04780, EC 1.5.1.2
   NADP+ + trans-4-hydroxy-L-proline -> 2 H+ + L-1-pyrroline-3-hydroxy-5-carboxylate + NADPH  (cytosol)
   Genes: PYCR3 or PYCR2 or PYCR1 or LEFTY1
   Evidence: PMID 12514185, 3768405, 6250440, 675382 Closed in the default model.

50. MAR08610, EC 1.5.99.8
   FAD + proline -> 1-pyrroline-5-carboxylate + FADH2 + H+  (cytosol)
   Genes: PRODH2 Closed in the default model.

51. MAR03835, EC 1.5.1.2
   1-pyrroline-5-carboxylate + 2 H+ + NADH -> NAD+ + proline  (cytosol)
   Genes: PYCR3 or PYCR2 or PYCR1 or LEFTY1
   Evidence: PMID 12376638, 12514185, 16730026, 3768405, 6250440, 9003320 Closed in the default model.

52. MAR03837, EC 1.5.1.2
   1-pyrroline-5-carboxylate + 2 H+ + NADH -> NAD+ + proline  (mitochondria)
   Genes: PYCR3 or PYCR2 or PYCR1 or LEFTY1 Closed in the default model.

53. MAR04777, EC 1.14.11.2
   AKG + O2 + proline -> CO2 + succinate + trans-4-hydroxy-L-proline  (mitochondria)
   Genes: P4HA2 or P4HA1 or P4HA3 Closed in the default model.

54. MAR04779, EC 1.5.1.2
   NAD+ + trans-4-hydroxy-L-proline -> 2 H+ + L-1-pyrroline-3-hydroxy-5-carboxylate + NADH  (mitochondria)
   Genes: PYCR3 or PYCR2 or PYCR1 or LEFTY1
   Evidence: PMID 12514185, 3768405, 6250440, 675382

55. MAR04784, EC 1.5.1.12
   2 H2O + L-1-pyrroline-3-hydroxy-5-carboxylate + NAD+ -> H+ + L-erythro-4-hydroxyglutamate + NADH  (mitochondria)
   Genes: ALDH4A1
   Evidence: PMID 1286669, 15535970, 2211729

56. MAR04786, EC 2.6.1.1, 2.6.1.23
   AKG + L-erythro-4-hydroxyglutamate -> 4-hydroxy-2-oxoglutarate + glutamate  (mitochondria)
   Genes: GOT1 or GOT2

57. MAR04787, EC 4.1.3.16
   4-hydroxy-2-oxoglutarate -> glyoxalate + pyruvate  (mitochondria)
   Genes: HOGA1

58. MAR08097, EC 1.5.1.12
   2 H+ + L-erythro-4-hydroxyglutamate + NADH -> H2O + L-4-hydroxyglutamate semialdehyde + NAD+  (mitochondria)
   Genes: ALDH4A1 Closed in the default model.

59. MAR08098, EC 2.6.1.21
   L-erythro-4-hydroxyglutamate + OAA -> 4-hydroxy-2-oxoglutarate + aspartate  (mitochondria)
   Genes: GOT2

60. MAR04785, EC 1.5.1.12
   2 H2O + L-1-pyrroline-3-hydroxy-5-carboxylate + NADP+ -> H+ + L-erythro-4-hydroxyglutamate + NADPH  (mitochondria)
   Genes: ALDH4A1
   Evidence: PMID 1286669, 2211729 Closed in the default model.

61. MAR08096, EC 1.5.1.12
   H+ + H2O + L-1-pyrroline-3-hydroxy-5-carboxylate -> L-4-hydroxyglutamate semialdehyde  (mitochondria)
   Genes: ALDH4A1 Closed in the default model.

62. MAR04781, EC 1.5.1.2
   NADP+ + trans-4-hydroxy-L-proline -> 2 H+ + L-1-pyrroline-3-hydroxy-5-carboxylate + NADPH  (mitochondria)
   Genes: PYCR3 or PYCR2 or PYCR1 or LEFTY1
   Evidence: PMID 12514185, 3768405, 6250440, 675382 Closed in the default model.

63. MAR08611, EC 1.5.99.8
   FAD + proline -> 1-pyrroline-5-carboxylate + FADH2 + H+  (mitochondria)
   Genes: PRODH or PRODH2 Closed in the default model.

64. MAR03838, EC 1.5.99.8
   1-pyrroline-5-carboxylate + H+ + ubiquinol -> proline + ubiquinone  (mitochondria)
   Genes: PRODH or PRODH2
   Evidence: PMID 18506409 Closed in the default model.

65. MAR08609, EC 1.5.1.2
   1-pyrroline-5-carboxylate + 2 H+ + NADPH -> NADP+ + proline  (mitochondria)
   Genes: PYCR3 or PYCR2 or PYCR1 or LEFTY1 Closed in the default model.

Genes: ALDH4A1, OAT, OTC, ARG2, ARG1, PYCR3, PYCR2, PYCR1, LEFTY1, PRODH, PRODH2, ALDH18A1, CA5B, CA5A, NOS2, NOS1, NOS3, AMD1, SRM, SMS, AZIN2, ODC1, AOC1, AOC3, AOC2, AGMAT, GAMT, P4HA2, P4HA1, P4HA3, GOT1, GOT2, HOGA1, MTAP, SAT1, SAT2, DHPS, NAGS, ABHD14A-ACY1, ACY1, CKM, CKMT2, CKB, CKMT1A, CKMT1B, SARDH, MAOB, MAOA, ALDH3A2, ALDH2, ALDH1B1, ALDH9A1, ALDH7A1